AGORA2 Lachnoclostridium nov ERR1204033: NAD metabolism
Organism: Lachnoclostridium nov ERR1204033
17 reactions and 12 genes.
Reactions are grouped by the subsystem they have in other AGORA2 strains.

1. L-aspartate oxidase (ASPO1), EC 1.4.3.16
   L-aspartate + H2O + O2 -> Hydrogen peroxide + Ammonium + Oxaloacetate  (cytoplasm)
   Genes: ERR1204033.contigs.RAST.CDS.740

2. L-aspartate oxidase (ASPO5), EC 1.4.3.16
   L-aspartate + Fumarate -> H+ + Iminoaspartate + Succinate  (cytoplasm)

3. quinolinate synthase (QULNS), EC 4.1.99.-
   Dihydroxyacetone phosphate + Iminoaspartate -> 2 H2O + phosphate + quinolinate(2-)  (cytoplasm)
   Genes: ERR1204033.contigs.RAST.CDS.739

4. Nicotinate-Nucleotide Diphosphorylase (Carboxylating) (NNDPR), EC 2.4.2.19
   2 H+ + 5-Phospho-alpha-D-ribose 1-diphosphate + quinolinate(2-) -> CO2 + Nicotinate D-ribonucleotide + Diphosphate  (cytoplasm)
   Genes: ERR1204033.contigs.RAST.CDS.741

5. Nicotinate-Nucleotide Adenylyltransferase (NNATr), EC 2.7.7.1, 2.7.7.18
   ATP + H+ + Nicotinate D-ribonucleotide -> Deamino-NAD+ + Diphosphate  (cytoplasm)
   Genes: ERR1204033.contigs.RAST.CDS.3184

6. NAD synthase (nh3) (NADS1), EC 6.3.1.5, 6.3.5.1
   ATP + Deamino-NAD+ + Ammonium -> AMP + H+ + NAD+ + Diphosphate  (cytoplasm)
   Genes: ERR1204033.contigs.RAST.CDS.2648

7. NAD Synthase (Glutamine-Hydrolysing) (NADS2), EC 6.3.5.1
   ATP + Deamino-NAD+ + L-glutamine + H2O -> AMP + L-glutamate + H+ + NAD+ + Diphosphate  (cytoplasm)
   Genes: ERR1204033.contigs.RAST.CDS.2648

8. Nicotinate-nucleotide dimethylbenzimidazole phosphoribosyltransferase (NNDMBRT), EC 2.4.2.21
   5,6-Dimethylbenzimidazole + Nicotinate D-ribonucleotide -> N1-(5-Phospho-alpha-D-ribosyl)-5,6-dimethylbenzimidazole + H+ + Nicotinate  (cytoplasm)
   Genes: ERR1204033.contigs.RAST.CDS.806

9. NAPRTase (NAPRT), EC 2.4.2.11
   H+ + Nicotinate + 5-Phospho-alpha-D-ribose 1-diphosphate -> Nicotinate D-ribonucleotide + Diphosphate  (cytoplasm)
   Genes: ERR1204033.contigs.RAST.CDS.2394

10. nucleotide phosphatase (NP1_r), EC 2.4.2.1
   H+ + Nicotinate + alpha-D-Ribose 1-phosphate <-> Nicotinate D-ribonucleoside + phosphate  (cytoplasm)
   Genes: ERR1204033.contigs.RAST.CDS.2985

11. L-aspartate oxidase (ASPO6), EC 1.4.3.16
   L-aspartate + O2 -> Hydrogen peroxide + H+ + Iminoaspartate  (cytoplasm)
   Genes: ERR1204033.contigs.RAST.CDS.740

12. NAD Kinase (NADK), EC 2.7.1.23
   ATP + NAD+ -> ADP + H+ + NADP+  (cytoplasm)
   Genes: ERR1204033.contigs.RAST.CDS.3239

13. NAD kinase (dTTP) (NADK2), EC 2.7.1.23
   dTTP + NAD+ -> dTDP + H+ + NADP+  (cytoplasm)
   Genes: ERR1204033.contigs.RAST.CDS.3239

14. nicotinamide-nucleotide adenylyltransferase (NMNAT), EC 2.7.7.1, 2.7.7.18
   ATP + H+ + NMN -> NAD+ + Diphosphate  (cytoplasm)
   Genes: ERR1204033.contigs.RAST.CDS.1153

15. NADH peroxidase (NPR)
   Hydrogen peroxide + H+ + NADH -> 2 H2O + NAD+  (cytoplasm)
   Genes: ERR1204033.contigs.RAST.CDS.3501

16. Purine-Nucleoside Phosphorylase (PNP), EC 2.4.2.-, 2.4.2.1
   phosphate + N-Ribosylnicotinamide <-> H+ + Nicotinamide + alpha-D-Ribose 1-phosphate  (cytoplasm)
   Genes: ERR1204033.contigs.RAST.CDS.2985

17. nicotinamidase (NNAM), EC 3.5.1.19
   H2O + Nicotinamide -> Nicotinate + Ammonium  (cytoplasm)
   Genes: ERR1204033.contigs.RAST.CDS.478

Genes: ERR1204033.contigs.RAST.CDS.740, ERR1204033.contigs.RAST.CDS.3239, ERR1204033.contigs.RAST.CDS.2648, ERR1204033.contigs.RAST.CDS.2394, ERR1204033.contigs.RAST.CDS.1153, ERR1204033.contigs.RAST.CDS.478, ERR1204033.contigs.RAST.CDS.3184, ERR1204033.contigs.RAST.CDS.806, ERR1204033.contigs.RAST.CDS.741, ERR1204033.contigs.RAST.CDS.2985, ERR1204033.contigs.RAST.CDS.3501, ERR1204033.contigs.RAST.CDS.739